A KEGG organism pathway
Organism: Rhodococcus sp. 11-3 (Prokaryotes > Bacteria > Actinomycetota > Rhodococcus)
The steps and any description are KEGG's general ones. This genome's genes are matched to them by orthology.
Only part of this genome's gene assignments is listed here.

Reaction sequence 1 (genes listed for only part of it)
(1) Sulfate => Adenylyl sulfate. ATP + Sulfate <=> Diphosphate + Adenylyl sulfate (R00529, EC 2.7.7.4). Catalysed by bifunctional enzyme CysN/CysC: cysC (KZJ41_11275).
(2) Adenylyl sulfate => 3'-Phosphoadenylyl sulfate. ATP + Adenylyl sulfate <=> ADP + 3'-Phosphoadenylyl sulfate (R00509, EC 2.7.1.25). Catalysed by bifunctional enzyme CysN/CysC: cysC.
(3) 3'-Phosphoadenylyl sulfate => Sulfite. Reaction R02021.
(4) Sulfite => Hydrogen sulfide. Reaction R00858 or R00859.

This pathway is Sulfur cycle - Rhodococcus sp. 11-3.
KEGG pathway rhou01320
Class: Pathway map

Modules complete in this genome
- Cysteine biosynthesis, serine => cysteine (M00021)
- Assimilatory sulfate reduction, sulfate => H2S (M00176)
